Exchange/demand reaction in Salmonella enterica subsp enterica serovar Enteritidis str CDC 2010K 1445
Subsystem of AGORA2 Salmonella enterica subsp enterica serovar Enteritidis str CDC 2010K 1445, a genome-scale metabolic model of Salmonella enterica subsp enterica serovar Enteritidis str CDC 2010K 1445, version 2.01. It holds 206 reactions and 102 genes.

- ATP + Water => ADP + proton + hydrogenphosphate in the cytosol. Demand for ATP, Cytosolic, no gene assigned. MetaNetX MNXR892.
- => DNA replication in the cytosol. DNA replication, encoded by SEEE1445_RS24580 and SEEE1445_RS38030 and unknown gene and SEEE1445_RS33620 and SEEE1445_RS38550 and SEEE1445_RS44640 and unknown gene and SEEE1445_RS33045 and SEEE1445_RS26990 and SEEE1445_RS36250 and SEEE1445_RS38045 and SEEE1445_RS33080 and unknown genes and SEEE1445_RS39500 and SEEE1445_RS40140 and SEEE1445_RS43880 and unknown gene and SEEE1445_RS38035 and SEEE1445_RS32905 and unknown gene and SEEE1445_RS41725.
- => Protein biosynthesis in the cytosol. Protein biosynthesis, encoded by SEEE1445_RS25560 and SEEE1445_RS27575 and SEEE1445_RS44380 and SEEE1445_RS45740 and SEEE1445_RS41090 and SEEE1445_RS32255 and SEEE1445_RS45760 and SEEE1445_RS43125 and SEEE1445_RS39525 and SEEE1445_RS45820 and SEEE1445_RS37260 and SEEE1445_RS27570 and SEEE1445_RS45785 and (SEEE1445_RS27735 or SEEE1445_RS39655) and SEEE1445_RS45825 and SEEE1445_RS34305 and SEEE1445_RS45795 and (SEEE1445_RS44710 or SEEE1445_RS45810) and SEEE1445_RS45780 and SEEE1445_RS34300 and SEEE1445_RS25555 and SEEE1445_RS45765 and SEEE1445_RS39425 and SEEE1445_RS29360 and SEEE1445_RS42950 and SEEE1445_RS32910 and SEEE1445_RS42080 and unknown gene and SEEE1445_RS45835 and SEEE1445_RS45755 and SEEE1445_RS45750 and SEEE1445_RS34845 and SEEE1445_RS45775 and SEEE1445_RS32570 and SEEE1445_RS37300 and SEEE1445_RS45700 and SEEE1445_RS43660 and SEEE1445_RS31300 and unknown gene and SEEE1445_RS25200 and SEEE1445_RS26260 and SEEE1445_RS34295 and SEEE1445_RS0123540 and SEEE1445_RS27515 and SEEE1445_RS45800 and SEEE1445_RS45790 and unknown gene and SEEE1445_RS41075 and SEEE1445_RS32075 and SEEE1445_RS45715 and SEEE1445_RS42065 and SEEE1445_RS32065 and SEEE1445_RS32465 and SEEE1445_RS45870 and SEEE1445_RS40770 and SEEE1445_RS41080 and SEEE1445_RS45770 and SEEE1445_RS32250 and (SEEE1445_RS44715 or SEEE1445_RS0123645) and SEEE1445_RS45745 and SEEE1445_RS45730 and SEEE1445_RS45815 and SEEE1445_RS33570 and SEEE1445_RS45725 and SEEE1445_RS34315 and unknown gene and SEEE1445_RS27500 and SEEE1445_RS45705 and SEEE1445_RS45735 and SEEE1445_RS34310 and SEEE1445_RS32070 and SEEE1445_RS45710 and SEEE1445_RS25195 and SEEE1445_RS45720 and SEEE1445_RS43870 and SEEE1445_RS30235 and SEEE1445_RS32460.
- => RNA transcription in the cytosol. RNA transcription, encoded by SEEE1445_RS24980 and unknown gene and SEEE1445_RS32550 and SEEE1445_RS45830 and unknown genes and SEEE1445_RS32900 and SEEE1445_RS42070 and SEEE1445_RS32935 and SEEE1445_RS32085 and SEEE1445_RS32080 and SEEE1445_RS38025 and SEEE1445_RS26465.
Boundary reactions, cytosol, leaves the system: 4-Hydroxy-benzyl alcohol; 5-deoxyribose; 5-Methylthio-D-ribose; S-Adenosyl-4-methylthio-2-oxobutanoate; Hydroquinone; Sodium; Biotin; 5-Deoxyadenosine; [ThiS protein].
Boundary reactions, cytosol, both ways: 4,5-dihydroxy-2,3-pentanedione; Produced biomass; 5,6-Dimethylbenzimidazole; Sulfur; Thiocarboxy-[ThiS protein].
Boundary reactions, extracellular space, both ways: (S)-propane-1,2-diol; 1,5-Diaminopentane; 2-Dehydro-3-deoxy-D-gluconate; 2-Demethylmenaquinone 8; (3,4-dihydroxyphenyl)acetate; L-dopa; 3-Hydroxyphenylacetate; 4-Aminobutanoate; 5-Aminosalicylic Acid (Mesalamine); 5-Fluorouracil; 7-Aminoclonazepam; Acetate; N-Acetyl-5-Aminosalicylic Acid; Acetaldehyde; N-acetyl-D-glucosamine; N-Acetylisoniazid; N-acetylneuraminate; Adenine; Adenosylcobalamin; 2-Oxoglutarate; D-alanine; L-alanine; L-alanyl-L-aspartate; L-alanyl-L-glutamine; L-alanyl-L-glutamate; L-alanylglycine; L-alanyl-L-histidine; L-alanyl-L-leucine; L-alanyl-L-threonine; Allantoin; 7-Amino Nitrozepam; L-arabinose; Arbutin; L-arginine; L-aspartate; (R)-3-hydroxybutyrate; benzoate; Benzamide; calcium(2+); Cob(I)alamin; Cob(II)alamin; Cadmium; L-cysteinylglycine; Chloramphenicol; Citrate; Chloride; Carbon dioxide; Co2+; L-Carnitine; cytosine; crotonobetaine; Cu2+; L-cysteine; Clonazepam; Gemcitabine; 2,2-Difluorodeoxyuridine; Dimethyl sulfide; Dimethyl sulfoxide; Dopamine; 2-deoxy-D-ribose; Ethanolamine; Ethanol; 5-Fluorocytosine; Fe2+; Fe3+; Ferrichrome; Formate; D-Fructose; L-Fucose 1-phosphate; L-fucose; Fumarate; D-Glucose 6-phosphate; D-Galactose; D-Galactarate; D-Galactonate; galactitol; D-Galacturonate; D-Glucosamine; gamma-butyrobetaine; glycolaldehyde; D-glucose; D-gluconate; D-glucarate(2-); D-glucuronate; L-glutamine; L-glutamate; Glycine; Glycyl-L-asparagine; Glycyl-L-aspartate; glycine betaine; Glycerol; Glycerol 3-phosphate; Gly-Cys; Glycyl-L-glutamine; Glycyl-L-glutamate; Glycylleucine; Glycyl-L-methionine; Glycylphenylalanine; Glycylproline; Glycyl-L-tyrosine; proton; Water; Hydrogen sulfide; Hexadecanoate (n-C16:0); Hg2+; L-histidine; Hypoxanthine; L-Idonate; L-isoleucine; Isoniazid; potassium; D-lactate; L-lactate; L-leucine; L-lysine; L-malate; Maltose; Maltohexaose; maltotriose; D-Mannose; D-Mannose 6-phosphate; mannotriose (beta-1,4); Melibiose; methanol; D-Methionine; L-methionine; L-methionyl-L-alanine; L-methionine-R-sulfoxide; L-Methionine Sulfoxide; magnesium; Mn2+; D-Mannitol; Menaquinone 8; Sodium; Nitrosochloramphenicol; Ammonium; nickel; NMN; Nitrite; Nitrate; Nitrazepam, Benzalin, Neozepam; O2; Oxaloacetate; octadecanoate (n-C18:0); Ornithine; oxalate(2-); Lead; p-Cresol; L-phenylalanine; Protoheme.
Boundary reactions, extracellular space, both ways: hydrogenphosphate; Pimelate; (R)-Pantothenate; Propionate; Diphosphate; Phenylpropanoate; L-proline; Putrescine; Pyruvate; D-ribose; Riboflavin; L-Rhamnose; Salicin; D-glucitol; selenate; selenite; D-serine; L-serine; Siroheme; sulfate; Spermidine; Succinate; Sucrose; Thiamin; L-threonine; trimethylamine; Trimethylamine N-oxide; Trehalose; L-tryptophan; thiosulfate(2-); tetradecanoate (n-C14:0); L-tyrosine; uracil; L-valine; Xanthine; xanthosine; aldehydo-D-xylose; Zinc.

Genes: SEEE1445_RS24580, SEEE1445_RS38030, SEEE1445_RS33620, SEEE1445_RS38550, SEEE1445_RS44640, SEEE1445_RS33045, SEEE1445_RS26990, SEEE1445_RS36250, SEEE1445_RS38045, SEEE1445_RS33080, SEEE1445_RS39500, SEEE1445_RS40140, SEEE1445_RS43880, SEEE1445_RS38035, SEEE1445_RS32905, SEEE1445_RS41725, SEEE1445_RS25560, SEEE1445_RS27575, SEEE1445_RS44380, SEEE1445_RS45740, SEEE1445_RS41090, SEEE1445_RS32255, SEEE1445_RS45760, SEEE1445_RS43125, SEEE1445_RS39525, SEEE1445_RS45820, SEEE1445_RS37260, SEEE1445_RS27570, SEEE1445_RS45785, SEEE1445_RS27735, SEEE1445_RS39655, SEEE1445_RS45825, SEEE1445_RS34305, SEEE1445_RS45795, SEEE1445_RS44710, SEEE1445_RS45810, SEEE1445_RS45780, SEEE1445_RS34300, SEEE1445_RS25555, SEEE1445_RS45765, SEEE1445_RS39425, SEEE1445_RS29360, SEEE1445_RS42950, SEEE1445_RS32910, SEEE1445_RS42080, SEEE1445_RS45835, SEEE1445_RS45755, SEEE1445_RS45750, SEEE1445_RS34845, SEEE1445_RS45775, SEEE1445_RS32570, SEEE1445_RS37300, SEEE1445_RS45700, SEEE1445_RS43660, SEEE1445_RS31300, SEEE1445_RS25200, SEEE1445_RS26260, SEEE1445_RS34295, SEEE1445_RS0123540, SEEE1445_RS27515, SEEE1445_RS45800, SEEE1445_RS45790, SEEE1445_RS41075, SEEE1445_RS32075, SEEE1445_RS45715, SEEE1445_RS42065, SEEE1445_RS32065, SEEE1445_RS32465, SEEE1445_RS45870, SEEE1445_RS40770, SEEE1445_RS41080, SEEE1445_RS45770, SEEE1445_RS32250, SEEE1445_RS44715, SEEE1445_RS0123645, SEEE1445_RS45745, SEEE1445_RS45730, SEEE1445_RS45815, SEEE1445_RS33570, SEEE1445_RS45725, SEEE1445_RS34315, SEEE1445_RS27500, SEEE1445_RS45705, SEEE1445_RS45735, SEEE1445_RS34310, SEEE1445_RS32070, SEEE1445_RS45710, SEEE1445_RS25195, SEEE1445_RS45720, SEEE1445_RS43870, SEEE1445_RS30235, SEEE1445_RS32460, SEEE1445_RS24980, SEEE1445_RS32550, SEEE1445_RS45830, SEEE1445_RS32900, SEEE1445_RS42070, SEEE1445_RS32935, SEEE1445_RS32085, SEEE1445_RS32080, SEEE1445_RS38025, SEEE1445_RS26465